# De Novo Triacylglycerol Biosynthesis TG(20:2(11Z,14Z)/20:5(5Z,8Z,11Z,14Z,17Z)/18:3(9Z,12Z,15Z)) (SMP0141176)

Organism: Mus musculus
Category: Metabolite Pathway / Metabolic

## Description
A triglyceride (TG, triacylglycerol, TAG, or triacylglyceride) is an ester derived from glycerol and three fatty acids. Triglycerides are the main constituents of body fat in humans and other animals, as well as vegetable fat. They are also present in the blood to enable the bidirectional transference of adipose fat and blood glucose from the liver, and are a major component of human skin oils. (Wikipedia) De novo biosynthesis of triglycerides is also known as the phosphatidic acid pathway, and it is mainly associated with the liver and adipose tissue. All membrane-localized enzymes are coloured dark green in the image. First, dihydroxyacetone phosphate (or glycerone phosphate) from glycolysis is used by the cytosolic enzyme glycerol-3-phosphate dehydrogenase [NAD(+)] to synthesize sn-glycerol 3-phosphate. Second, the mitochondrial outer membrane enzyme glycerol-3-phosphate acyltransferase esterifies an acyl-group to the sn-1 position of sn-glycerol 3-phosphate to form 1-acyl-sn-glycerol 3-phosphate (lysophosphatidic acid or LPA). The next three steps are localized to the endoplasmic reticulum membrane. The enzyme 1-acyl-sn-glycerol-3-phosphate acyltransferase converts LPA into phosphatidic acid (1,2-diacyl-sn-glycerol 3-phosphate) by esterifying an acyl-group to the sn-2 position of the glycerol backbone. Next, magnesium-dependent phosphatidate phosphatase catalyzes the conversion of phosphatidic acid into diacylglycerol. Last, the enzyme diacylglycerol O-acyltransferase synthesizes triacylglycerol from diacylglycerol and a fatty acyl-CoA.

## Reactions among these elements
1. Dihydroxyacetone phosphate + NADH => Glycerol 3-phosphate + NAD; catalyst: Glycerol-3-phosphate dehydrogenase [NAD(+)], cytoplasmic (Gpd1)
2. Eicosadienoyl-CoA + Glycerol 3-phosphate => Coenzyme A + LysoPA(20:2(11Z,14Z)/0:0); catalyst: Glycerol-3-phosphate acyltransferase (Gpam)
3. LysoPA(20:2(11Z,14Z)/0:0) + Eicosapentaenoyl-CoA => Coenzyme A + PA(20:2(11Z,14Z)/20:5(5Z,8Z,11Z,14Z,17Z)); catalyst: 1-Acyl-sn-glycerol-3-phosphate acyltransferase (Agpat2)
4. PA(20:2(11Z,14Z)/20:5(5Z,8Z,11Z,14Z,17Z)) + Water => DG(20:2(11Z,14Z)/20:5(5Z,8Z,11Z,14Z,17Z)/0:0) + Phosphate; catalyst: Phosphatidate phosphatase (Lpin1)
5. DG(20:2(11Z,14Z)/20:5(5Z,8Z,11Z,14Z,17Z)/0:0) + α-Linolenoyl-CoA => TG(20:2(11Z,14Z)/20:5(5Z,8Z,11Z,14Z,17Z)/18:3(9Z,12Z,15Z)) + Coenzyme A; catalyst: Diacylglycerol O-acyltransferase

## Proteins
Glycerol-3-phosphate dehydrogenase [NAD(+)], cytoplasmic (Gpd1, P13707); Glycerol-3-phosphate dehydrogenase [NAD(+)], cytoplasmic (Gpd1, Q5DTS5); Glycerol-3-phosphate acyltransferase; 1-acyl-sn-glycerol-3-phosphate acyltransferase

## Genes in the diagram
Gpam, Agpat1, Lpin1, Dgat1

## Metabolites
Coenzyme A; DG(20:2(11Z,14Z)/20:5(5Z,8Z,11Z,14Z,17Z)/0:0); Dihydroxyacetone phosphate; Eicosadienoyl-CoA; Eicosapentaenoyl-CoA; Glycerol 3-phosphate; Hydrogen Ion; LysoPA(20:2(11Z,14Z)/0:0); NAD; NADH; PA(20:2(11Z,14Z)/20:5(5Z,8Z,11Z,14Z,17Z)); Phosphate; TG(20:2(11Z,14Z)/20:5(5Z,8Z,11Z,14Z,17Z)/18:3(9Z,12Z,15Z)); Water; α-Linolenoyl-CoA

## References
PMID 3027100, PMID 3755721, PMID 3015943, PMID 1721057, PMID 16682971, PMID 16141072, PMID 9299423, PMID 14656967, PMID 15367102, PMID 11792863, PMID 11138012, PMID 9789033